One subsystem of AAA027L06Balanced (celawson87/reverseEcology), a genome-scale metabolic model of an organism or community that the file does not name: 4 reactions and 2 genes.

- NAD + L-Lactate <-> H+ + NADH + Pyruvate in the cytoplasm. (S)-Lactate:NAD+ oxidoreductase (EC 1.1.1.27), encoded by kb|g.236160.CDS.744 or kb|g.236160.CDS.467.
- L-Lactate + 2 Cytochrome c3+ <-> 2 H+ + Pyruvate + 2 Cytochrome c2+ in the cytoplasm. (S)-Lactate:ferricytochrome-c 2-oxidoreductase (EC 1.1.2.3), encoded by kb|g.236160.CDS.744 or kb|g.236160.CDS.467.
- Ubiquinone-8 + L-Lactate -> Ubiquinol-8 + Pyruvate in the cytoplasm. L-Lactate dehydrogenase (ubiquinone) (EC 1.1.2.3), encoded by kb|g.236160.CDS.744 or kb|g.236160.CDS.467.
- Menaquinone 8 + L-Lactate -> Menaquinol 8 + Pyruvate in the cytoplasm. L-Lactate dehydrogenase (menaquinone) (EC 1.1.2.3), encoded by kb|g.236160.CDS.744 or kb|g.236160.CDS.467.

Subsystem: Fermentations: Lactate|Lactate utilization|Respiratory dehydrogenases 1|Fermentations: Mixed acid